Biosynthesis of secondary metabolites - Burkholderia mallei NCTC 10247 (part 3 of 3)
KEGG pathway bmn01110
Organism: Burkholderia mallei NCTC 10247 (Prokaryotes > Bacteria > Betaproteobacteria > Burkholderia)
Projected from a reference pathway through KEGG orthologs, so not all of it need apply to this organism.

## Further reactions
- Phosphatidyl-N-methylethanolamine <=> Phosphatidyl-N-dimethylethanolamine. S-Adenosyl-L-methionine + Phosphatidyl-N-methylethanolamine <=> S-Adenosyl-L-homocysteine + Phosphatidyl-N-dimethylethanolamine (R03424, EC 2.1.1.71). Catalysed by phosphatidylethanolamine/phosphatidyl-N-methylethanolamine N-methyltransferase: pmtA.
- Phosphatidyl-N-dimethylethanolamine <=> Phosphatidylcholine. S-Adenosyl-L-methionine + Phosphatidyl-N-dimethylethanolamine <=> S-Adenosyl-L-homocysteine + Phosphatidylcholine (R01320, EC 2.1.1.71). Catalysed by phosphatidylethanolamine/phosphatidyl-N-methylethanolamine N-methyltransferase: pmtA.
- ADP <=> ATP. ATP + NDP <=> ADP + Nucleoside triphosphate (R00331, EC 2.7.4.6). Catalysed by nucleoside-diphosphate kinase: ndk (BMA10247_1110).
- L-Glutamate 5-semialdehyde <=> L-Glutamyl 5-phosphate. L-Glutamate 5-semialdehyde + Orthophosphate + NADP+ <=> L-Glutamyl 5-phosphate + NADPH + H+ (R03313, EC 1.2.1.41). Catalysed by glutamate-5-semialdehyde dehydrogenase: proA (BMA10247_2637).
- N-Acetyl-L-glutamate 5-semialdehyde <=> N-Acetyl-L-glutamate 5-phosphate. N-Acetyl-L-glutamate 5-semialdehyde + Orthophosphate + NADP+ <=> N-Acetyl-L-glutamate 5-phosphate + NADPH + H+ (R03443, EC 1.2.1.38). Catalysed by N-acetyl-gamma-glutamyl-phosphate reductase: argC (BMA10247_3519).
- S-Adenosylmethioninamine + Putrescine <=> Spermidine. S-Adenosylmethioninamine + Putrescine <=> 5'-Methylthioadenosine + Spermidine (R01920, EC 2.5.1.16). Catalysed by spermidine synthase: BMA10247_3315.
- sn-Glycerol 3-phosphate <=> Glycerone phosphate. sn-Glycerol 3-phosphate + NAD+ <=> Glycerone phosphate + NADH + H+ (R00842, EC 1.1.1.94). Catalysed by glycerol-3-phosphate dehydrogenase (NAD(P)+): BMA10247_2842.
- sn-Glycerol 3-phosphate <=> Glycerone phosphate. sn-Glycerol 3-phosphate + NADP+ <=> Glycerone phosphate + NADPH + H+ (R00844, EC 1.1.1.94). Catalysed by glycerol-3-phosphate dehydrogenase (NAD(P)+): BMA10247_2842.
- sn-Glycerol 3-phosphate <=> Glycerone phosphate. sn-Glycerol 3-phosphate + FAD <=> Glycerone phosphate + FADH2 (R00848, EC 1.1.5.3). Catalysed by glycerol-3-phosphate dehydrogenase: glpD (BMA10247_2453).
- sn-Glycerol 3-phosphate <=> 1-Acyl-sn-glycerol 3-phosphate. Acyl phosphate + sn-Glycerol 3-phosphate <=> 1-Acyl-sn-glycerol 3-phosphate + Orthophosphate (R12241, EC 2.3.1.275). Catalysed by acyl phosphate:glycerol-3-phosphate acyltransferase: plsY (BMA10247_0121).
- D-Ribulose 5-phosphate <=> D-Xylulose 5-phosphate (R01529, EC 5.1.3.1). Catalysed by ribulose-phosphate 3-epimerase: rpe (BMA10247_A1908).
- 2-Polyprenyl-6-methoxyphenol <=> 2-Polyprenyl-6-methoxy-1,4-benzoquinone. 2-Polyprenyl-6-methoxyphenol + Oxygen <=> 2-Polyprenyl-6-methoxy-1,4-benzoquinone + H2O (R08773, EC 1.14.13.-). Catalysed by 2-octaprenyl-6-methoxyphenol hydroxylase: ubiH.
- 2-Polyprenyl-6-methoxy-1,4-benzoquinone <=> 2-Polyprenyl-3-methyl-6-methoxy-1,4-benzoquinone. 2-Polyprenyl-6-methoxy-1,4-benzoquinone + S-Adenosyl-L-methionine <=> 2-Polyprenyl-3-methyl-6-methoxy-1,4-benzoquinone + S-Adenosyl-L-homocysteine (R08774). Catalysed by demethylmenaquinone methyltransferase / 2-methoxy-6-polyprenyl-1,4-benzoquinol methylase: ubiE.
- 2-Polyprenyl-3-methyl-6-methoxy-1,4-benzoquinone <=> 2-Polyprenyl-3-methyl-5-hydroxy-6-methoxy-1,4-benzoquinone. 2-Polyprenyl-3-methyl-6-methoxy-1,4-benzoquinone + Reduced acceptor + Oxygen <=> 2-Polyprenyl-3-methyl-5-hydroxy-6-methoxy-1,4-benzoquinone + Acceptor + H2O (R08775, EC 1.14.13.-). Catalysed by 3-demethoxyubiquinol 3-hydroxylase: BMA10247_3222.
- D-Fructose 6-phosphate <=> D-Fructose 1,6-bisphosphate. ATP + D-Fructose 6-phosphate <=> ADP + D-Fructose 1,6-bisphosphate (R00756, EC 2.7.1.11). Catalysed by 6-phosphofructokinase 2: pfk (BMA10247_A0142).
- D-Fructose 1,6-bisphosphate <=> Glycerone phosphate + D-Glyceraldehyde 3-phosphate (R01068, EC 4.1.2.13). Catalysed by fructose-bisphosphate aldolase, class II: cbbA (BMA10247_0040).
- D-Glyceraldehyde 3-phosphate <=> Glycerone phosphate (R01015, EC 5.3.1.1). Catalysed by triosephosphate isomerase (TIM): tpiA (BMA10247_0410).
- D-Glyceraldehyde 3-phosphate <=> 3-Phospho-D-glyceroyl phosphate. D-Glyceraldehyde 3-phosphate + Orthophosphate + NAD+ <=> 3-Phospho-D-glyceroyl phosphate + NADH + H+ (R01061, EC 1.2.1.12). Catalysed by glyceraldehyde 3-phosphate dehydrogenase (phosphorylating): gap (BMA10247_3318).
- D-Glyceraldehyde 3-phosphate + D-Fructose 6-phosphate <=> D-Erythrose 4-phosphate + D-Xylulose 5-phosphate. D-Fructose 6-phosphate + D-Glyceraldehyde 3-phosphate <=> D-Erythrose 4-phosphate + D-Xylulose 5-phosphate (R01067, EC 2.2.1.1). Catalysed by transketolase: BMA10247_1404, BMA10247_1405, tkt (BMA10247_3317).
- D-Glyceraldehyde 3-phosphate + Sedoheptulose 7-phosphate <=> D-Xylulose 5-phosphate + D-Ribose 5-phosphate. Sedoheptulose 7-phosphate + D-Glyceraldehyde 3-phosphate <=> D-Ribose 5-phosphate + D-Xylulose 5-phosphate (R01641, EC 2.2.1.1). Catalysed by transketolase: BMA10247_1404, BMA10247_1405, tkt.
- D-Ribose 5-phosphate <=> 5-Phospho-alpha-D-ribose 1-diphosphate. ATP + D-Ribose 5-phosphate <=> AMP + 5-Phospho-alpha-D-ribose 1-diphosphate (R01049, EC 2.7.6.1). Catalysed by ribose-phosphate pyrophosphokinase: prsA (BMA10247_2930).
- D-Ribose 5-phosphate <=> D-Ribulose 5-phosphate (R01056, EC 5.3.1.6). Catalysed by ribose 5-phosphate isomerase A: rpiA (BMA10247_1017); ribose 5-phosphate isomerase B: rpiB (BMA10247_A2077).
- D-Glyceraldehyde 3-phosphate + Sedoheptulose 7-phosphate <=> D-Erythrose 4-phosphate + D-Fructose 6-phosphate. Sedoheptulose 7-phosphate + D-Glyceraldehyde 3-phosphate <=> D-Erythrose 4-phosphate + D-Fructose 6-phosphate (R08575, EC 2.2.1.2). Catalysed by transaldolase: tal (BMA10247_0296).
- D-Fructose 6-phosphate <=> D-Fructose 1,6-bisphosphate. D-Fructose 1,6-bisphosphate + H2O <=> D-Fructose 6-phosphate + Orthophosphate (R00762, EC 3.1.3.11). Catalysed by fructose-1,6-bisphosphatase I: fbp (BMA10247_0157).
- L-2-Aminoadipate <=> 2-Oxoadipate. L-2-Aminoadipate + 2-Oxoglutarate <=> 2-Oxoadipate + L-Glutamate (R01939, EC 2.6.1.39). Catalysed by 2-aminoadipate transaminase: BMA10247_0285, BMA10247_A1632.
- 2-Oxoadipate <=> Glutaryl-CoA. 2-Oxoadipate + CoA + NAD+ <=> Glutaryl-CoA + CO2 + NADH + H+ (R01933, EC 1.2.1.-). Catalysed by dihydrolipoyl dehydrogenase: lpdA_1, lpdA_2, lpdA_3; 2-oxoglutarate dehydrogenase E2 component (dihydrolipoamide succinyltransferase): sucB.
- Glutaryl-CoA <=> Crotonoyl-CoA. Glutaryl-CoA + Electron-transferring flavoprotein <=> Crotonoyl-CoA + Reduced electron-transferring flavoprotein + CO2 (R02488, EC 1.3.8.6). Catalysed by glutaryl-CoA dehydrogenase: BMA10247_1931.
- Indole <=> L-Tryptophan. L-Serine + Indole <=> L-Tryptophan + H2O (R00674, EC 4.2.1.20). Catalysed by tryptophan synthase alpha chain: trpA; tryptophan synthase beta chain: trpB.
- L-Arginine <=> L-Citrulline. L-Arginine + H2O <=> L-Citrulline + Ammonia (R00552, EC 3.5.3.6). Catalysed by arginine deiminase: arcA (BMA10247_0915).
- L-Arginine <=> Agmatine. L-Arginine <=> Agmatine + CO2 (R00566, EC 4.1.1.19). Catalysed by arginine decarboxylase: BMA10247_1611.
- Isocitrate <=> Oxalosuccinate. Isocitrate + NADP+ <=> Oxalosuccinate + NADPH + H+ (R01899, EC 1.1.1.42). Catalysed by isocitrate dehydrogenase: icd (BMA10247_0132).
- Oxalosuccinate <=> 2-Oxoglutarate. Oxalosuccinate <=> 2-Oxoglutarate + CO2 (R00268, EC 1.1.1.42). Catalysed by isocitrate dehydrogenase: icd.
- (S)-Malate <=> Fumarate. (S)-Malate <=> Fumarate + H2O (R01082, EC 4.2.1.2). Catalysed by fumarate hydratase, class I: BMA10247_A2058; fumarate hydratase, class II: fumC (BMA10247_0259).
- D-Glucose 1-phosphate <=> alpha-D-Glucose 6-phosphate (R00959, EC 5.4.2.2). Catalysed by phosphomannomutase / phosphoglucomutase: BMA10247_2064.
- alpha-D-Glucose 6-phosphate <=> beta-D-Glucose 6-phosphate (R02739, EC 5.3.1.9). Catalysed by glucose-6-phosphate isomerase: pgi (BMA10247_1215).
- beta-D-Glucose 6-phosphate <=> D-Glucono-1,5-lactone 6-phosphate. beta-D-Glucose 6-phosphate + NADP+ <=> D-Glucono-1,5-lactone 6-phosphate + NADPH + H+ (R02736, EC 1.1.1.363, 1.1.1.49). Catalysed by glucose-6-phosphate 1-dehydrogenase: zwf (BMA10247_2000).
- D-Glucono-1,5-lactone 6-phosphate <=> 6-Phospho-D-gluconate. D-Glucono-1,5-lactone 6-phosphate + H2O <=> 6-Phospho-D-gluconate (R02035, EC 3.1.1.31). Catalysed by 6-phosphogluconolactonase: pgl (BMA10247_2001); 6-phosphogluconolactonase: BMA10247_0313.
- 6-Phospho-D-gluconate <=> D-Ribulose 5-phosphate. 6-Phospho-D-gluconate + NADP+ <=> D-Ribulose 5-phosphate + CO2 + NADPH + H+ (R01528, EC 1.1.1.44). Catalysed by 6-phosphogluconate dehydrogenase: gnd (BMA10247_A0469).
- 6-Phospho-D-gluconate <=> D-Ribulose 5-phosphate. 6-Phospho-D-gluconate + NAD+ <=> D-Ribulose 5-phosphate + CO2 + NADH + H+ (R10221, EC 1.1.1.343). Catalysed by 6-phosphogluconate dehydrogenase: gnd.
- beta-D-Glucose 6-phosphate <=> D-Glucono-1,5-lactone 6-phosphate. beta-D-Glucose 6-phosphate + NAD+ <=> D-Glucono-1,5-lactone 6-phosphate + NADH + H+ (R10907, EC 1.1.1.363). Catalysed by glucose-6-phosphate 1-dehydrogenase: zwf.
- alpha-D-Glucose 6-phosphate <=> beta-D-Fructose 6-phosphate (R02740, EC 5.3.1.9). Catalysed by glucose-6-phosphate isomerase: pgi.
- alpha-D-Glucose 6-phosphate <=> D-Fructose 6-phosphate (R13199, EC 5.3.1.9). Catalysed by glucose-6-phosphate isomerase: pgi.
- D-Glucose 1-phosphate <=> D-Glucose 6-phosphate (R08639, EC 5.4.2.2). Catalysed by phosphomannomutase / phosphoglucomutase: BMA10247_2064.
- D-Glucose 6-phosphate <=> D-Glucose. ATP + D-Glucose <=> ADP + D-Glucose 6-phosphate (R00299, EC 2.7.1.2). Catalysed by glucokinase: BMA10247_2002.
- D-Glucose <=> D-Glucono-1,5-lactone. D-Glucose + Quinone <=> D-Glucono-1,5-lactone + Hydroquinone (R00305, EC 1.1.5.9). Catalysed by glucose dehydrogenase: BMA10247_A1083.
- D-Glucono-1,5-lactone <=> D-Gluconic acid. D-Glucono-1,5-lactone + H2O <=> D-Gluconic acid (R01519, EC 3.1.1.17). Catalysed by gluconolactonase: BMA10247_A0046.
- D-Gluconic acid <=> 6-Phospho-D-gluconate. ATP + D-Gluconic acid <=> ADP + 6-Phospho-D-gluconate (R01737, EC 2.7.1.12). Catalysed by gluconokinase: gntK (BMA10247_2628).
- D-Glucose 6-phosphate <=> D-Fructose 6-phosphate (R00771, EC 5.3.1.9). Catalysed by glucose-6-phosphate isomerase: pgi.
- 1D-myo-Inositol 3-phosphate <=> myo-Inositol. 1D-myo-Inositol 3-phosphate + H2O <=> myo-Inositol + Orthophosphate (R01187, EC 3.1.3.25). Catalysed by myo-inositol-1(or 4)-monophosphatase: suhB (BMA10247_1441).
- myo-Inositol <=> 2,4,6/3,5-Pentahydroxycyclohexanone. myo-Inositol + NAD+ <=> 2,4,6/3,5-Pentahydroxycyclohexanone + NADH + H+ (R01183, EC 1.1.1.18). Catalysed by myo-inositol 2-dehydrogenase / D-chiro-inositol 1-dehydrogenase: BMA10247_0731, BMA10247_0732.
- Starch <=> D-Glucose 1-phosphate. Starch + Orthophosphate <=> Amylose + D-Glucose 1-phosphate (R02111, EC 2.4.1.1). Catalysed by 4-alpha-glucanotransferase: malQ (BMA10247_0616).
- Starch <=> Maltose + Dextrin. Starch <=> Dextrin + Maltose (R02112, EC 3.2.1.1). Catalysed by maltose alpha-D-glucosyltransferase / alpha-amylase: treS (BMA10247_0621).
- Maltodextrin <=> Maltose. Maltodextrin + H2O <=> Maltose (R11262, EC 3.2.1.1). Catalysed by maltose alpha-D-glucosyltransferase / alpha-amylase: treS.
- alpha,alpha-Trehalose <=> D-Glucose. alpha,alpha-Trehalose + H2O <=> 2 D-Glucose (R00010, EC 3.2.1.28). Catalysed by alpha,alpha-trehalase: BMA10247_A1543.
- L-Homoserine <=> O-Succinyl-L-homoserine. Succinyl-CoA + L-Homoserine <=> CoA + O-Succinyl-L-homoserine (R01777, EC 2.3.1.46). Catalysed by homoserine O-acetyltransferase/O-succinyltransferase: metX (BMA10247_3441).
- Succinate <=> Succinyl-CoA. ATP + Succinate + CoA <=> ADP + Orthophosphate + Succinyl-CoA (R00405, EC 6.2.1.5). Catalysed by succinyl-CoA synthetase alpha subunit: sucD (BMA10247_0013); succinyl-CoA synthetase beta subunit: sucC (BMA10247_0014).
- Succinate <=> Fumarate. Quinone + Succinate <=> Hydroquinone + Fumarate (R02164, EC 1.3.5.1). Catalysed by succinate dehydrogenase flavoprotein subunit: sdhA (BMA10247_A0501); succinate dehydrogenase iron-sulfur subunit: sdhB (BMA10247_A0502), sdhB-2 (BMA10247_A2285); succinate dehydrogenase cytochrome b subunit: sdhC (BMA10247_A0499); succinate dehydrogenase membrane anchor subunit: sdhD (BMA10247_A0500).
- Succinate <=> Succinyl-CoA. Succinyl-CoA + Acetate <=> Acetyl-CoA + Succinate (R10343, EC 2.8.3.18). Catalysed by succinyl-CoA:acetate CoA-transferase: BMA10247_A2021.
- L-Threonine <=> Glycine. L-Threonine <=> Glycine + Acetaldehyde (R00751, EC 4.1.2.48). Catalysed by threonine aldolase: ltaE (BMA10247_A2098).
- L-Threonine <=> 2-Oxobutanoate. L-Threonine <=> 2-Oxobutanoate + Ammonia (R00996, EC 4.3.1.19). Catalysed by threonine dehydratase: tdcB, ilvA, BMA10247_A1315.
- Penicillin <=> 6-Aminopenicillanate. Penicillin + H2O <=> Carboxylate + 6-Aminopenicillanate (R02170, EC 3.5.1.11). Catalysed by penicillin G amidase: BMA10247_1011, BMA10247_A2152.
- Penicillin <=> Penicilloic acid. Penicillin + H2O <=> Penicilloic acid (R06363, EC 3.5.2.6). Catalysed by beta-lactamase class A: blaA (BMA10247_A1040).
- Fe-coproporphyrin III <=> Coproporphyrin III. Fe-coproporphyrin III + 2 H+ <=> Coproporphyrin III + Fe2+ (R11329, EC 4.99.1.9). Catalysed by protoporphyrin/coproporphyrin ferrochelatase: hemH.
- Aminofructose 6-phosphate <=> Iminoerythrose 4-phosphate. Aminofructose 6-phosphate + D-Ribose 5-phosphate <=> Iminoerythrose 4-phosphate + Sedoheptulose 7-phosphate (R06590, EC 2.2.1.1). Catalysed by transketolase: BMA10247_1404, BMA10247_1405, tkt.
- AMP <=> ADP. ATP + AMP <=> 2 ADP (R00127, EC 2.7.4.3). Catalysed by adenylate kinase: adk (BMA10247_2154).
- IMP <=> 1-(5'-Phosphoribosyl)-5-formamido-4-imidazolecarboxamide. IMP + H2O <=> 1-(5'-Phosphoribosyl)-5-formamido-4-imidazolecarboxamide (R01127, EC 3.5.4.10). Catalysed by phosphoribosylaminoimidazolecarboxamide formyltransferase / IMP cyclohydrolase: purH (BMA10247_2535).
- IMP <=> Xanthosine 5'-phosphate. IMP + NAD+ + H2O <=> Xanthosine 5'-phosphate + NADH + H+ (R01130, EC 1.1.1.205). Catalysed by IMP dehydrogenase: guaB (BMA10247_1295).
- Xanthosine 5'-phosphate <=> Xanthine. Xanthosine 5'-phosphate + Diphosphate <=> Xanthine + 5-Phospho-alpha-D-ribose 1-diphosphate (R02142, EC 2.4.2.8). Catalysed by hypoxanthine phosphoribosyltransferase: BMA10247_3267.
- Xanthosine 5'-phosphate <=> Xanthosine. Xanthosine 5'-phosphate + H2O <=> Xanthosine + Orthophosphate (R02719, EC 3.1.3.5). Catalysed by 5'/3'-nucleotidase: surE (BMA10247_1119).
- L-Asparagine <=> L-Aspartate. L-Asparagine + H2O <=> L-Aspartate + Ammonia (R00485, EC 3.5.1.1). Catalysed by L-asparaginase: BMA10247_1175; L-asparaginase / beta-aspartyl-peptidase: iaaA (BMA10247_A1362).
- Sulfate <=> Adenylyl sulfate. ATP + Sulfate <=> Diphosphate + Adenylyl sulfate (R00529, EC 2.7.7.4). Catalysed by sulfate adenylyltransferase subunit 1: cysN (BMA10247_1658); sulfate adenylyltransferase subunit 2: cysD-2 (BMA10247_1399), cysD-1 (BMA10247_1659).
- L-Asparagine <=> L-Aspartate. ATP + L-Aspartate + L-Glutamine + H2O <=> AMP + Diphosphate + L-Asparagine + L-Glutamate (R00578, EC 6.3.5.4). Catalysed by asparagine synthase (glutamine-hydrolysing): BMA10247_2446, asnB_1 (BMA10247_A1535), asnB_2 (BMA10247_A2198).
- N-Acetylornithine <=> L-Ornithine. N-Acetylornithine + H2O <=> Acetate + L-Ornithine (R00669, EC 3.5.1.16). Catalysed by acetylornithine deacetylase: argE (BMA10247_1262).
- Ethanol <=> Acetaldehyde. Ethanol + NADP+ <=> Acetaldehyde + NADPH + H+ (R00746, EC 1.1.1.2). Catalysed by alcohol dehydrogenase (NADP+): BMA10247_3447.
- Ethanol <=> Acetaldehyde. Ethanol + NAD+ <=> Acetaldehyde + NADH + H+ (R00754, EC 1.1.1.1). Catalysed by S-(hydroxymethyl)glutathione dehydrogenase / alcohol dehydrogenase: BMA10247_0070; alcohol dehydrogenase, propanol-preferring: BMA10247_A0157, BMA10247_A0189.
- 5-Phosphoribosylamine <=> 5-Phospho-alpha-D-ribose 1-diphosphate. 5-Phosphoribosylamine + Diphosphate + L-Glutamate <=> L-Glutamine + 5-Phospho-alpha-D-ribose 1-diphosphate + H2O (R01072, EC 2.4.2.14). Catalysed by amidophosphoribosyltransferase: purF (BMA10247_A0536).
- L-Leucine <=> 4-Methyl-2-oxopentanoate. L-Leucine + 2-Oxoglutarate <=> 4-Methyl-2-oxopentanoate + L-Glutamate (R01090, EC 2.6.1.42). Catalysed by branched-chain amino acid aminotransferase: ilvE.
- Butanoyl-CoA <=> Crotonoyl-CoA. Butanoyl-CoA + NAD+ <=> Crotonoyl-CoA + NADH + H+ (R01171, EC 1.3.1.44). Catalysed by enoyl-[acyl-carrier protein] reductase / trans-2-enoyl-CoA reductase (NAD+): BMA10247_0692.
- Butanoyl-CoA <=> Crotonoyl-CoA. Butanoyl-CoA + FAD <=> FADH2 + Crotonoyl-CoA (R01175, EC 1.3.8.7). Catalysed by acyl-CoA dehydrogenase: BMA10247_0436, BMA10247_2510, BMA10247_2890, BMA10247_A0278.
- alpha-D-Glucose <=> beta-D-Glucose (R01602, EC 5.1.3.3). Catalysed by aldose 1-epimerase: BMA10247_3303.
- beta-D-Glucose <=> beta-D-Glucose 6-phosphate. ATP + beta-D-Glucose <=> ADP + beta-D-Glucose 6-phosphate (R01600, EC 2.7.1.2). Catalysed by glucokinase: BMA10247_2002.
- Apo-[acyl-carrier protein] <=> Acyl-carrier protein. CoA + Apo-[acyl-carrier protein] <=> Adenosine 3',5'-bisphosphate + Acyl-carrier protein (R01625, EC 2.7.8.7). Catalysed by holo-[acyl-carrier protein] synthase: acpS (BMA10247_1785).
- alpha-D-Glucose <=> alpha-D-Glucose 6-phosphate. ATP + alpha-D-Glucose <=> ADP + alpha-D-Glucose 6-phosphate (R01786, EC 2.7.1.2). Catalysed by glucokinase: BMA10247_2002.
- (S)-3-Hydroxybutanoyl-CoA <=> Acetoacetyl-CoA. (S)-3-Hydroxybutanoyl-CoA + NAD+ <=> Acetoacetyl-CoA + NADH + H+ (R01975, EC 1.1.1.35). Catalysed by 3-hydroxyacyl-CoA dehydrogenase / enoyl-CoA hydratase / 3-hydroxybutyryl-CoA epimerase: BMA10247_2730.
- N-Acetylornithine <=> N-Acetyl-L-glutamate 5-semialdehyde. N-Acetylornithine + 2-Oxoglutarate <=> N-Acetyl-L-glutamate 5-semialdehyde + L-Glutamate (R02283, EC 2.6.1.11). Catalysed by acetylornithine/N-succinyldiaminopimelate aminotransferase: argD (BMA10247_0269).
- (S)-3-Hydroxybutanoyl-CoA <=> Crotonoyl-CoA. (S)-3-Hydroxybutanoyl-CoA <=> Crotonoyl-CoA + H2O (R03026, EC 4.2.1.17). Catalysed by enoyl-CoA hydratase: BMA10247_A1899; 3-hydroxyacyl-CoA dehydrogenase / enoyl-CoA hydratase / 3-hydroxybutyryl-CoA epimerase: BMA10247_2730.
- (S)-2-Methylbutanoyl-CoA <=> 2-Methylbut-2-enoyl-CoA. (S)-2-Methylbutanoyl-CoA + Acceptor <=> 2-Methylbut-2-enoyl-CoA + Reduced acceptor (R03172, EC 1.3.8.7). Catalysed by acyl-CoA dehydrogenase: BMA10247_0436, BMA10247_2510, BMA10247_2890, BMA10247_A0278.
- Links (S)-2-Methylbutanoyl-CoA and CoA. (S)-2-Methylbutanoyl-CoA + Enzyme N6-(dihydrolipoyl)lysine <=> CoA + [Dihydrolipoyllysine-residue (2-methylpropanoyl)transferase] S-(2-methylbutanoyl)dihydrolipoyllysine (R03174, EC 2.3.1.168). Catalysed by 2-oxoisovalerate dehydrogenase E2 component (dihydrolipoyl transacylase): BMA10247_A2300.
- 5-Phosphoribosylamine <=> 5'-Phosphoribosylglycinamide. ATP + 5-Phosphoribosylamine + Glycine <=> ADP + Orthophosphate + 5'-Phosphoribosylglycinamide (R04144, EC 6.3.4.13). Catalysed by phosphoribosylamine---glycine ligase: purD (BMA10247_0357).
- 5'-Phosphoribosylglycinamide <=> 5'-Phosphoribosyl-N-formylglycinamide. 10-Formyltetrahydrofolate + 5'-Phosphoribosylglycinamide <=> Tetrahydrofolate + 5'-Phosphoribosyl-N-formylglycinamide (R04325, EC 2.1.2.2). Catalysed by phosphoribosylglycinamide formyltransferase 1: purN (BMA10247_2110).
- 5'-Phosphoribosyl-N-formylglycinamide <=> 2-(Formamido)-N1-(5'-phosphoribosyl)acetamidine. ATP + 5'-Phosphoribosyl-N-formylglycinamide + L-Glutamine + H2O <=> ADP + Orthophosphate + 2-(Formamido)-N1-(5'-phosphoribosyl)acetamidine + L-Glutamate (R04463, EC 6.3.5.3). Catalysed by phosphoribosylformylglycinamidine synthase: purL (BMA10247_1210).
- 2-(Formamido)-N1-(5'-phosphoribosyl)acetamidine <=> Aminoimidazole ribotide. ATP + 2-(Formamido)-N1-(5'-phosphoribosyl)acetamidine <=> ADP + Orthophosphate + Aminoimidazole ribotide (R04208, EC 6.3.3.1). Catalysed by phosphoribosylformylglycinamidine cyclo-ligase: purM (BMA10247_2195).
- Aminoimidazole ribotide <=> 5-Carboxyamino-1-(5-phospho-D-ribosyl)imidazole. ATP + Aminoimidazole ribotide + HCO3- <=> ADP + Orthophosphate + 5-Carboxyamino-1-(5-phospho-D-ribosyl)imidazole (R07404, EC 6.3.4.18). Catalysed by 5-(carboxyamino)imidazole ribonucleotide synthase: purK (BMA10247_0043).
- 5-Carboxyamino-1-(5-phospho-D-ribosyl)imidazole <=> 1-(5-Phospho-D-ribosyl)-5-amino-4-imidazolecarboxylate (R07405, EC 5.4.99.18). Catalysed by 5-(carboxyamino)imidazole ribonucleotide mutase: purE (BMA10247_0042).
- 1-(5-Phospho-D-ribosyl)-5-amino-4-imidazolecarboxylate <=> 1-(5'-Phosphoribosyl)-5-amino-4-(N-succinocarboxamide)-imidazole. ATP + 1-(5-Phospho-D-ribosyl)-5-amino-4-imidazolecarboxylate + L-Aspartate <=> ADP + Orthophosphate + 1-(5'-Phosphoribosyl)-5-amino-4-(N-succinocarboxamide)-imidazole (R04591, EC 6.3.2.6). Catalysed by phosphoribosylaminoimidazole-succinocarboxamide synthase: purC (BMA10247_0041).
- 1-(5'-Phosphoribosyl)-5-amino-4-(N-succinocarboxamide)-imidazole <=> 1-(5'-Phosphoribosyl)-5-amino-4-imidazolecarboxamide. 1-(5'-Phosphoribosyl)-5-amino-4-(N-succinocarboxamide)-imidazole <=> Fumarate + 1-(5'-Phosphoribosyl)-5-amino-4-imidazolecarboxamide (R04559, EC 4.3.2.2). Catalysed by adenylosuccinate lyase: purB (BMA10247_2627).
- 1-(5'-Phosphoribosyl)-5-amino-4-imidazolecarboxamide <=> 1-(5'-Phosphoribosyl)-5-formamido-4-imidazolecarboxamide. 10-Formyltetrahydrofolate + 1-(5'-Phosphoribosyl)-5-amino-4-imidazolecarboxamide <=> Tetrahydrofolate + 1-(5'-Phosphoribosyl)-5-formamido-4-imidazolecarboxamide (R04560, EC 2.1.2.3). Catalysed by phosphoribosylaminoimidazolecarboxamide formyltransferase / IMP cyclohydrolase: purH.
- 5'-Phosphoribosylglycinamide <=> 5'-Phosphoribosyl-N-formylglycinamide. Formate + ATP + 5'-Phosphoribosylglycinamide <=> ADP + Orthophosphate + 5'-Phosphoribosyl-N-formylglycinamide (R06974, EC 6.3.1.21). Catalysed by phosphoribosylglycinamide formyltransferase 2: purT (BMA10247_0318).
- (2S,3S)-3-Hydroxy-2-methylbutanoyl-CoA <=> 2-Methylacetoacetyl-CoA. (2S,3S)-3-Hydroxy-2-methylbutanoyl-CoA + NAD+ <=> 2-Methylacetoacetyl-CoA + NADH + H+ (R04203, EC 1.1.1.35). Catalysed by 3-hydroxyacyl-CoA dehydrogenase / enoyl-CoA hydratase / 3-hydroxybutyryl-CoA epimerase: BMA10247_2730.
- (2S,3S)-3-Hydroxy-2-methylbutanoyl-CoA <=> 2-Methylbut-2-enoyl-CoA. (2S,3S)-3-Hydroxy-2-methylbutanoyl-CoA <=> 2-Methylbut-2-enoyl-CoA + H2O (R04204, EC 4.2.1.17). Catalysed by enoyl-CoA hydratase: BMA10247_A1899; 3-hydroxyacyl-CoA dehydrogenase / enoyl-CoA hydratase / 3-hydroxybutyryl-CoA epimerase: BMA10247_2730.
- 2-Octaprenyl-6-methoxy-1,4-benzoquinone <=> 2-Octaprenyl-3-methyl-6-methoxy-1,4-benzoquinone. 2-Octaprenyl-6-methoxy-1,4-benzoquinone + S-Adenosyl-L-methionine <=> 2-Octaprenyl-3-methyl-6-methoxy-1,4-benzoquinone + S-Adenosyl-L-homocysteine (R04990). Catalysed by demethylmenaquinone methyltransferase / 2-methoxy-6-polyprenyl-1,4-benzoquinol methylase: ubiE.
- 2-Octaprenyl-3-methyl-5-hydroxy-6-methoxy-1,4-benzoquinone <=> Ubiquinone-8. 2-Octaprenyl-3-methyl-5-hydroxy-6-methoxy-1,4-benzoquinone + S-Adenosyl-L-methionine <=> Ubiquinone-8 + S-Adenosyl-L-homocysteine (R05614, EC 2.1.1.64). Catalysed by 2-polyprenyl-6-hydroxyphenyl methylase / 3-demethylubiquinone-9 3-methyltransferase: ubiG.
- Diplopterol <=> Squalene. Squalene + H2O <=> Diplopterol (R07323, EC 4.2.1.129). Catalysed by squalene-hopene/tetraprenyl-beta-curcumene cyclase: shc (BMA10247_A2394).
- dTDP-6-deoxy-beta-L-talose <=> dTDP-L-rhamnose (R10279, EC 5.1.3.25). Catalysed by dTDP-L-rhamnose 4-epimerase: BMA10247_1845.
- UDP-glucose <=> D-Glucose 1-phosphate. UTP + D-Glucose 1-phosphate <=> Diphosphate + UDP-glucose (R00289, EC 2.7.7.9). Catalysed by UTP--glucose-1-phosphate uridylyltransferase: galU-1 (BMA10247_0740), galU-2 (BMA10247_A0549).
- D-Fructose <=> D-Fructose 6-phosphate. ATP + D-Fructose <=> ADP + D-Fructose 6-phosphate (R00760, EC 2.7.1.4). Catalysed by fructokinase: BMA10247_0077, BMA10247_2251.
- UDP-glucose <=> alpha,alpha'-Trehalose 6-phosphate. UDP-glucose + alpha-D-Glucose 6-phosphate <=> UDP + alpha,alpha'-Trehalose 6-phosphate (R02737, EC 2.4.1.15). Catalysed by trehalose 6-phosphate synthase: otsA_1 (BMA10247_1564), otsA_2 (BMA10247_1765).
- alpha,alpha'-Trehalose 6-phosphate <=> alpha,alpha-Trehalose. alpha,alpha'-Trehalose 6-phosphate + H2O <=> alpha,alpha-Trehalose + Orthophosphate (R02778, EC 3.1.3.12). Catalysed by trehalose 6-phosphate phosphatase: otsB (BMA10247_1766).
- (S)-3-Methyl-2-oxopentanoic acid + Enzyme N6-(lipoyl)lysine <=> [Dihydrolipoyllysine-residue (2-methylpropanoyl)transferase] S-(2-methylbutanoyl)dihydrolipoyllysine + CO2 (R04225, EC 1.2.4.4). Catalysed by 2-oxoisovalerate dehydrogenase E1 component subunit alpha: BMA10247_A2302; 2-oxoisovalerate dehydrogenase E1 component subunit beta: BMA10247_A2301.
- Prephytoene diphosphate <=> all-trans-Phytoene + Diphosphate (R07270, EC 2.5.1.32). Catalysed by 15-cis-phytoene synthase: BMA10247_1248.
- Enzyme N6-(dihydrolipoyl)lysine + NAD+ <=> Enzyme N6-(lipoyl)lysine + NADH + H+ (R07618, EC 1.8.1.4). Catalysed by dihydrolipoyl dehydrogenase: lpdA_1, lpdA_2, lpdA_3.
- (2E)-3-(4-Hydroxyphenyl)-2-isocyanoprop-2-enoate <=> Paerucumarin (R12884). Catalysed by paerucumarin biosynthesis protein PvcC: pvcC (BMA10247_A2199).

## Other genes on the map
- plsX (BMA10247_1803): fatty acid/phospholipid synthesis protein PlsX [K03621; EC 2.3.1.274]
- BMA10247_0076: L-iditol 2-dehydrogenase [K08261; EC 1.1.99.21, 1.1.99.22]
- pvdA (BMA10247_0875): l-ornithine 5-monooxygenase [K10531; EC 1.14.13.195, 1.14.13.196]
- aguB (BMA10247_2310): N-carbamoylputrescine amidase [K12251; EC 3.5.1.53]
- aguB (BMA10247_2312): N-carbamoylputrescine amidase [K12251; EC 3.5.1.53]
- aguB (BMA10247_2333): N-carbamoylputrescine amidase [K12251; EC 3.5.1.53]
- pvcB (BMA10247_A2200): pyoverdine chromophore biosynthetic protein PvcB [K22874; EC 1.14.20.9, 1.14.20.10]
- pvcA (BMA10247_A2201): pyoverdine chromophore biosynthetic protein PvcA [K22952; EC 4.1.99.24]
- BMA10247_1702: conserved hypothetical protein [K24843]

## Modules complete in this genome
- Valine/isoleucine biosynthesis, pyruvate => valine / 2-oxobutanoate => isoleucine (M00019)
- Shikimate pathway, phosphoenolpyruvate + erythrose-4P => chorismate (M00022)
- Tryptophan biosynthesis, chorismate => tryptophan (M00023)
- Phenylalanine biosynthesis, chorismate => phenylpyruvate => phenylalanine (M00024)
- Histidine biosynthesis, PRPP => histidine (M00026)
- Ubiquinone biosynthesis, prokaryotes, chorismate (+ polyprenyl-PP) => ubiquinol (M00117)
- Pantothenate biosynthesis, valine/L-aspartate => pantothenate (M00119)
- Threonine biosynthesis, aspartate => homoserine => threonine (M00018)
- Heme biosynthesis, plants and bacteria, glutamate => heme (M00121)
- Leucine biosynthesis, 2-oxoisovalerate => 2-oxoisocaproate (M00432)
- dTDP-L-Rha biosynthesis, Glc-1P => dTDP-L-Rha (M00793)
- Ubiquinone biosynthesis, O2-independent, prokaryotes, chorismate (+ polyprenyl-PP) => ubiquinol (M00989)
